One subsystem of Path2Models BMID000000142084, a genome-scale metabolic model of Burkholderia sp. KJ006: 7 reactions and 12 genes.
The model assigns no subsystems; reactions are grouped by the KEGG pathway of their KEGG reaction, so a group may be only a fragment of its pathway. Arrows are two-way because the pipeline did not curate directions.

reaction | equation | compartment | EC | gene rule | PMID
L-Glutamine amidohydrolase | H2O + L-glutamine zwitterion <-> NH4(+) + L-glutamate | intracellular | 1.4.1.13, 1.4.7.1, 3.5.1.2, 3.5.1.38, 4.3.3.6, 6.3.5.4, 6.3.5.5 | MYA_2934 or MYA_1933 or MYA_1950 or MYA_2747 or MYA_4994 | -
L-glutamate:NAD+ oxidoreductase (deaminating) | H2O + NAD(+) + L-glutamate <-> H(+) + NADH(2-) + NH4(+) + 2-oxoglutarate | intracellular | 1.4.1.2, 1.4.1.3, 1.4.1.4 | MYA_4783 or MYA_0577 or MYA_0324 or MYA_5113 | -
L-Glutamate:NADP+ oxidoreductase (deaminating) | H2O + NADP(+) + L-glutamate <-> H(+) + NH4(+) + 2-oxoglutarate + NADPH | intracellular | 1.4.1.13, 1.4.1.2, 1.4.1.3, 1.4.1.4 | MYA_0577 or MYA_0324 or MYA_4783 or MYA_5113 | -
D-Glutamine amidohydrolase | NH4(+) + D-glutamate <-> D-glutamine + H2O | intracellular | 3.5.1.2, 3.5.1.35, 3.5.1.38 | MYA_2934 | -
glutamate racemase | L-glutamate <-> D-glutamate | intracellular | 5.1.1.3 | MYA_1989 | -
UDP-N-acetylmuramoyl-L-alanine:D-glutamate ligase(ADP-forming) | H(+) + ADP + phosphate + UDP-N-acetylmuramoyl-L-alanyl-D-glutamate(4-) <-> UDP-N-acetylmuramoyl-L-alaninate(3-) + ATP + D-glutamate | intracellular | 6.3.2.9 | MYA_0469 | -
UDP-N-acetylmuramate:L-alanine ligase (ADP-forming) | H(+) + UDP-N-acetylmuramoyl-L-alaninate(3-) + ADP + phosphate <-> ATP + L-alanine zwitterion + UDP-N-acetyl-alpha-D-muramate | intracellular | 6.3.2.8 | MYA_0472 | -

Genes: MYA_4783, MYA_0577, MYA_0324, MYA_5113, MYA_2934, MYA_1933, MYA_1950, MYA_2747, MYA_4994, MYA_0472, MYA_0469, MYA_1989

Subsystem: D-Glutamine and D-glutamate metabolism